Glycine, serine and threonine metabolism in Komagataeibacter xylinus E25
Subsystem of KBase model GCF_000550765.1, a genome-scale metabolic model of Komagataeibacter xylinus E25. It holds 21 reactions and 29 genes.
The model file names no subsystems; reactions are grouped by the subsystem or pathway that their identifiers have in BiGG, VMH, KEGG or MetaCyc, so a group may be only a fragment of its pathway.

- ATP + L-Aspartate <-> ADP + 4-Phospho-L-aspartate in the cytosol. ATP:L-aspartate 4-phosphotransferase (EC 2.7.2.4), encoded by H845_RS08155. KEGG R00480.
- NADPH + H+ + 4-Phospho-L-aspartate -> NADP + Phosphate + L-Aspartate4-semialdehyde in the cytosol. L-Aspartate-4-semialdehyde:NADP+ oxidoreductase (phosphorylating) (EC 1.2.1.11), encoded by H845_RS14650. KEGG R02291.
- NAD + L-Homoserine <-> NADH + H+ + L-Aspartate4-semialdehyde in the cytosol. L-Homoserine:NAD+ oxidoreductase (EC 1.1.1.3), encoded by H845_RS12395. KEGG R01773.
- NADP + L-Homoserine <-> NADPH + H+ + L-Aspartate4-semialdehyde in the cytosol. L-Homoserine:NADP+ oxidoreductase (EC 1.1.1.3), encoded by H845_RS12395. KEGG R01775.
- ATP + Glycerate <-> ADP + H+ + 3-Phosphoglycerate in the cytosol. ATP:(R)-glycerate 3-phosphotransferase (EC 2.7.1.31), encoded by H845_RS01990. KEGG R01514.
- NAD + 3-Phosphoglycerate <-> NADH + H+ + 3-Phosphonooxypyruvate in the cytosol. 3-Phospho-D-glycerate:NAD+ 2-oxidoreductase (EC 1.1.1.95), encoded by H845_RS10960 and H845_RS11280 and H845_RS07985 and H845_RS04075. KEGG R01513.
- 2-Oxoglutarate + phosphoserine <-> L-Glutamate + 3-Phosphonooxypyruvate in the cytosol. 3-Phosphoserine:2-oxoglutarate aminotransferase (EC 2.6.1.52), encoded by H845_RS02140. KEGG R04173.
- H2O + O2 + Sarcosine -> H2O2 + Glycine + Formaldehyde in the cytosol. Sarcosine:oxygen oxidoreductase (demethylating) (EC 1.5.3.1), encoded by H845_RS00405 and H845_RS00300 and H845_RS00395. KEGG R00610.
- H2O + Glycine + 5-10-Methylenetetrahydrofolate <-> L-Serine + Tetrahydrofolate in the cytosol. 5,10-Methylenetetrahydrofolate:glycine hydroxymethyltransferase (EC 2.1.2.1), encoded by H845_RS08325. KEGG R00945.
- Pyruvate + L-Serine <-> L-Alanine + Hydroxypyruvate in the cytosol. L-Serine:pyruvate aminotransferase (EC 2.6.1.51), encoded by H845_RS03145. KEGG R00585.
- L-Serine + Indoleglycerol phosphate -> H2O + L-Tryptophan + Glyceraldehyde3-phosphate in the cytosol. L-serine hydro-lyase [adding 1-C-(indol-3-yl)glycerol 3-phosphate; L-tryptophan and glyceraldehyde-3-phosphate-forming] (EC 4.2.1.20), encoded by H845_RS15190 and H845_RS15195. KEGG R02722.
- Tetrahydrofolate + S-Aminomethyldihydrolipoylprotein -> NH3 + 5-10-Methylenetetrahydrofolate + Dihydrolipolprotein in the cytosol. S-aminomethyldihydrolipoylprotein:(6S)-tetrahydrofolate aminomethyltransferase (ammonia-forming) (EC 2.1.2.10), encoded by H845_RS01875 and H845_RS01880 and H845_RS00310. KEGG R04125.
- NAD + Dihydrolipolprotein <-> NADH + H+ + Lipoylprotein in the cytosol. dihydrolipoylprotein:NAD+ oxidoreductase (EC 1.8.1.4), encoded by (H845_RS01885 and H845_RS01880) or H845_RS01880. KEGG R03815.
- Glycine + H+ + Lipoylprotein -> CO2 + S-Aminomethyldihydrolipoylprotein in the cytosol. glycine:lipoylprotein oxidoreductase (decarboxylating and acceptor-aminomethylating) (EC 1.4.4.2), encoded by H845_RS01885. KEGG R03425.
- H2O + O2 + Glycine -> NH3 + H2O2 + Glyoxalate in the cytosol. glycine:oxygen oxidoreductase (deaminating) (EC 1.4.3.19, 1.4.3.2, 1.4.3.3), encoded by H845_RS04250. KEGG R00366.
- Glycine + H+ + Succinyl-CoA -> CoA + CO2 + 5-Aminolevulinate in the cytosol. Succinyl-CoA:glycine C-succinyl-transferase(decarboxylating) (EC 2.3.1.37), encoded by H845_RS01965. KEGG R00830.
- ATP + L-Homoserine <-> ADP + H+ + O-Phospho-L-homoserine in the cytosol. ATP:L-homoserine O-phosphotransferase (EC 2.7.1.39), encoded by H845_RS10195. KEGG R01771.
- H2O + O-Phospho-L-homoserine -> Phosphate + L-Threonine in the cytosol. O-phospho-L-homoserine phosphate-lyase (adding water;L-threonine-forming) (EC 4.2.3.1, 4.2.99.2), encoded by H845_RS02790. KEGG R01466.
- L-Threonine -> NH3 + 2-Oxobutyrate in the cytosol. L-threonine ammonia-lyase (2-oxobutanoate-forming) (EC 4.3.1.19), encoded by H845_RS10545. KEGG R00996.
- H2O + phosphoserine -> Phosphate + L-Serine in the cytosol. O-phospho-L-serine phosphohydrolase (EC 3.1.3.3), encoded by H845_RS00175 and H845_RS05435. KEGG R00582.
- NAD + Choline <-> NADH + H+ + Betaine aldehyde in the cytosol. choline dehydrogenase (EC 1.1.1.1), encoded by H845_RS04995 and H845_RS05545. KEGG R08557.

Genes: H845_RS01885, H845_RS01880, H845_RS08155, H845_RS01990, H845_RS08325, H845_RS04250, H845_RS00405, H845_RS00300, H845_RS00395, H845_RS12395, H845_RS14650, H845_RS10545, H845_RS03145, H845_RS10195, H845_RS00175, H845_RS05435, H845_RS02790, H845_RS01965, H845_RS10960, H845_RS11280, H845_RS07985, H845_RS04075, H845_RS01875, H845_RS00310, H845_RS04995, H845_RS05545, H845_RS15190, H845_RS15195, H845_RS02140